Valine, leucine and isoleucine biosynthesis in Gardnerella vaginalis
Subsystem of 2702.526 (emmamglass/bacterialvaginosis_interactions), a genome-scale metabolic model of Gardnerella vaginalis. It holds 3 reactions and 3 genes.
The model file names no subsystems; reactions are grouped by the subsystem or pathway that their identifiers have in BiGG, VMH, KEGG or MetaCyc, so a group may be only a fragment of its pathway.
Gene identifiers with a prefix, such as gva:HMPREF0424_1043, appear to be sequence matches in KEGG and can belong to other species.

1. Acetolactate Synthase, EC 2.2.1.6
   Pyruvate + H+ + 2-Oxobutyrate ⇌ CO2 + 2-Aceto-2-hydroxybutanoate  (cytosol)
   Genes: gva:HMPREF0424_1043

2. (S)-2-acetolactate pyruvate-lyase (carboxylating), EC 2.2.1.6, 4.1.3.18
   2 Pyruvate + H+ → CO2 + (2S)-2-hydroxy-2-methyl-3-oxobutanoate  (cytosol)
   Genes: gva:HMPREF0424_1043

3. Valine--Pyruvate Aminotransferase, EC 2.6.1.66
   Pyruvate + L-Valine ⇌ L-Alanine + 3-Methyl-2-oxobutanoate  (cytosol)
   Genes: gva:HMPREF0424_0819 or gva:HMPREF0424_1311

Genes: gva:HMPREF0424_1043, gva:HMPREF0424_0819, gva:HMPREF0424_1311